Lactobacillus salivarius strain JCM 1230 (Tjmoutinho/Lactobacillus): Cysteine and methionine metabolism
Organism: Ligilactobacillus salivarius
11 reactions and 11 genes.
The model file names no subsystems; reactions are grouped by the subsystem or pathway that their identifiers have in BiGG, VMH, KEGG or MetaCyc, so a group may be only a fragment of its pathway.

reaction | equation | compartment | EC | gene rule | PMID
rxn01021_c: Methylthioadenosine methylthioribohydrolase | H2O + 5-Methylthioadenosine <=> Adenine + 5-Methylthio-D-ribose | cytosol | 3.2.2.16, 3.2.2.9 | 1624__SBML_DOT1SBML_DOT__peg_._394 and 1624__SBML_DOT1SBML_DOT__peg_._394 | -
rxn00143_c: S-Adenosyl-L-homocysteine homocysteinylribohydrolase | H2O + S-Adenosyl-homocysteine <=> Adenine + S-Ribosylhomocysteine | cytosol | 3.2.2.9 | 1624__SBML_DOT1SBML_DOT__peg_._394 and 1624__SBML_DOT1SBML_DOT__peg_._394 | -
rxn06078_c: O-acetyl-L-homoserine acetate-lyase (L-homocysteine forming) | H2S2O3 + O-Acetyl-L-homoserine + trdrd => Acetate + H+ + Sulfite + Homocysteine + trdox | cytosol | - | 1624__SBML_DOT1SBML_DOT__peg_._1290 | -
rxn00452_c: S-Adenosyl-L-methionine:L-homocysteine S-methyltransferase | S-Adenosyl-L-methionine + Homocysteine => S-Adenosyl-homocysteine + L-Methionine + H+ | cytosol | 2.1.1.10 | 1624__SBML_DOT1SBML_DOT__peg_._1259 | -
rxn00126_c: ATP:L-methionine S-adenosyltransferase | H2O + ATP + L-Methionine => Phosphate + PPi + S-Adenosyl-L-methionine + H+ | cytosol | 2.5.1.6 | 1624__SBML_DOT1SBML_DOT__peg_._54 | -
rxn02228_c: 3-Mercaptolactate:NAD+ oxidoreductase | NAD + 3-Mercaptolactate <=> NADH + H+ + Mercaptopyruvate | cytosol | 1.1.1.27 | 1624__SBML_DOT1SBML_DOT__peg_._1147 or 1624__SBML_DOT1SBML_DOT__peg_._260 or 1624__SBML_DOT1SBML_DOT__peg_._921 | -
rxn01304_c: Succinyl-CoA:L-homoserine O-succinyltransferase | Succinyl-CoA + L-Homoserine => CoA + O-Succinyl-L-homoserine | cytosol | 2.3.1.46 | 1624__SBML_DOT1SBML_DOT__peg_._1283 or 1624__SBML_DOT1SBML_DOT__peg_._1291 | -
rxn05957_c: O4-succinyl-L-homoserine:hydrogen sulfide S-(3-amino-3-carboxypropyl)transferase | H2S + O-Succinyl-L-homoserine => Succinate + Homocysteine | cytosol | 2.5.1.-, 2.5.1.48 | 1624__SBML_DOT1SBML_DOT__peg_._1290 | -
rxn00649_c: O3-acetyl-L-serine:hydrogen-sulfide 2-amino-2-carboxyethyltransferase | H2S + O-Acetyl-L-serine => Acetate + L-Cysteine | cytosol | 2.5.1.47, 2.5.1.65 | 1624__SBML_DOT1SBML_DOT__peg_._1284 | -
rxn00566_c: L-Cysteine hydrogen-sulfide-lyase (deaminating; pyruvate-forming) | H2O + L-Cysteine => NH3 + Pyruvate + H+ + H2S | cytosol | 4.1.99.1, 4.4.1.1, 4.4.1.28 | 1624__SBML_DOT1SBML_DOT__peg_._1223 | -
rxn00952_c: O-acetyl-L-homoserine:hydrogen sulfide S-(3-amino-3-carboxypropyl)transferase | H2S + O-Acetyl-L-homoserine => Acetate + Homocysteine | cytosol | 2.5.1.49, 4.2.99.10 | 1624__SBML_DOT1SBML_DOT__peg_._1290 | -

Genes: 1624__SBML_DOT1SBML_DOT__peg_._394, 1624__SBML_DOT1SBML_DOT__peg_._1259, 1624__SBML_DOT1SBML_DOT__peg_._1284, 1624__SBML_DOT1SBML_DOT__peg_._1290, 1624__SBML_DOT1SBML_DOT__peg_._1223, 1624__SBML_DOT1SBML_DOT__peg_._54, 1624__SBML_DOT1SBML_DOT__peg_._1147, 1624__SBML_DOT1SBML_DOT__peg_._260, 1624__SBML_DOT1SBML_DOT__peg_._921, 1624__SBML_DOT1SBML_DOT__peg_._1283, 1624__SBML_DOT1SBML_DOT__peg_._1291